One subsystem of BC03_26 (blhansen/GEM_method_review), a genome-scale metabolic model of an organism or community that the file does not name: 36 reactions and 19 genes.
The model file names no subsystems; reactions are grouped by the subsystem or pathway that their identifiers have in BiGG, VMH, KEGG or MetaCyc, so a group may be only a fragment of its pathway.

- 5(S)-HPETE(1-) → H2O + leukotriene A4(1-) in the cytoplasm. Arachidonate 5-lipoxygenase (EC 1.13.11.34), encoded by HGNC:435.
- H2O + leukotriene A4(1-) → leukotriene B4(1-) in the cytoplasm. Leukotriene A-4 hydrolase (EC 3.3.2.6), encoded by HGNC:6710.
- glutathionate(1-) + leukotriene A4(1-) → leukotriene C4(2-) in the endoplasmic reticulum. Leukotriene C4 synthase (EC 4.4.1.20), encoded by HGNC:6719 or HGNC:7063 or HGNC:7064.
- H2O + leukotriene C4(2-) ⇌ L-glutamate(1-) + leukotriene D4 in the endoplasmic reticulum. Gamma-glutamyltransferase 5 (EC 3.4.19.14), encoded by HGNC:4260.
- 20-hydroxy-leukotriene B4(1-) + NADPH(4-) + 1.5 dioxygen → 2 H2O + 20-hydroxy-20-oxoleukotriene B4(2-) + NADP(3-) in the endoplasmic reticulum. cytochrome p450 leukotriene B4, no gene assigned.
- 20-oxoleukotriene B4 + H2O + NAD(1-) ⇌ 2 H+ + 20-hydroxy-20-oxoleukotriene B4(2-) + NADH(2-) in the endoplasmic reticulum. RE3012, encoded by HGNC:403 or HGNC:405.
- ATP(4-) + coenzyme A(4-) + 20-hydroxy-20-oxoleukotriene B4(2-) ⇌ 20-CoA-20-oxo-leukotriene B4 + AMP(2-) + diphosphate(3-) in the endoplasmic reticulum. RE3562, encoded by HGNC:10996 or HGNC:16496 or HGNC:16526 or HGNC:3569 or HGNC:3570 or HGNC:3571.
- 6,7-dihydro-5-oxo-12-epi-leukotriene B + ATP(4-) + coenzyme A(4-) ⇌ 5-oxo-12(R)-hydroxy-eicosa-8E,10E,14Z-trienoyl-CoA + AMP(2-) + diphosphate(3-) in the endoplasmic reticulum. RE3335, encoded by HGNC:10996 or HGNC:16496 or HGNC:16526 or HGNC:3569 or HGNC:3570 or HGNC:3571.
- 6,7-dihydro-5-oxo-12-epi-leukotriene B + ATP(4-) + coenzyme A(4-) ⇌ 5-oxo-12(S)-hydroxy-eicosa-8E,10E,14Z-trienoyl-CoA + AMP(2-) + diphosphate(3-) in the endoplasmic reticulum. RE3345, encoded by HGNC:10996 or HGNC:16496 or HGNC:16526 or HGNC:3569 or HGNC:3570 or HGNC:3571.
- 10,11-dihydro-12-epi-leukotriene B4 + ATP(4-) + coenzyme A(4-) ⇌ 10,11-dihydro-LTB4-CoA + AMP(2-) + diphosphate(3-) in the endoplasmic reticulum. RE3446, encoded by HGNC:10996 or HGNC:16496 or HGNC:16526 or HGNC:3569 or HGNC:3570 or HGNC:3571.
- 20-hydroxy-leukotriene B4(1-) + NAD(1-) ⇌ 20-oxoleukotriene B4 + H+ + NADH(2-) in the endoplasmic reticulum. RE3011, no gene assigned.
- 12-dehydro-leukotriene B4 + glutathionate(1-) ⇌ 12-oxo-c-LTB3 in the endoplasmic reticulum. RE1818, encoded by HGNC:7061 or HGNC:7063 or HGNC:7064.
- 6,7-dihydro-5-oxo-12-epi-leukotriene B + ATP(4-) + coenzyme A(4-) ⇌ 5-oxo-12(R)-hydroxy-eicosa-8E,10E,14Z-trienoyl-CoA + AMP(2-) + diphosphate(3-) in the mitochondrion. RE3335, encoded by HGNC:16496 or HGNC:16526 or HGNC:3569 or HGNC:3570 or HGNC:3571.
- 6,7-dihydro-5-oxo-12-epi-leukotriene B + ATP(4-) + coenzyme A(4-) ⇌ 5-oxo-12(S)-hydroxy-eicosa-8E,10E,14Z-trienoyl-CoA + AMP(2-) + diphosphate(3-) in the mitochondrion. RE3345, encoded by HGNC:16496 or HGNC:16526 or HGNC:3569 or HGNC:3570 or HGNC:3571.
- 10,11-dihydro-12-epi-leukotriene B4 + ATP(4-) + coenzyme A(4-) ⇌ 10,11-dihydro-LTB4-CoA + AMP(2-) + diphosphate(3-) in the mitochondrion. RE3446, encoded by HGNC:16496 or HGNC:16526 or HGNC:3569 or HGNC:3570 or HGNC:3571.
- ATP(4-) + coenzyme A(4-) + 20-hydroxy-20-oxoleukotriene B4(2-) ⇌ 20-CoA-20-oxo-leukotriene B4 + AMP(2-) + diphosphate(3-) in the mitochondrion. RE3562, encoded by HGNC:16496 or HGNC:16526 or HGNC:3569 or HGNC:3570 or HGNC:3571.
- 6,7-dihydro-5-oxo-12-epi-leukotriene B + ATP(4-) + coenzyme A(4-) ⇌ 5-oxo-12(R)-hydroxy-eicosa-8E,10E,14Z-trienoyl-CoA + AMP(2-) + diphosphate(3-) in the peroxisome. RE3335, encoded by HGNC:10996 or HGNC:16496 or HGNC:16526 or HGNC:3569 or HGNC:3570 or HGNC:3571.
- 6,7-dihydro-5-oxo-12-epi-leukotriene B + ATP(4-) + coenzyme A(4-) ⇌ 5-oxo-12(S)-hydroxy-eicosa-8E,10E,14Z-trienoyl-CoA + AMP(2-) + diphosphate(3-) in the peroxisome. RE3345, encoded by HGNC:10996 or HGNC:16496 or HGNC:16526 or HGNC:3569 or HGNC:3570 or HGNC:3571.
- 10,11-dihydro-12-epi-leukotriene B4 + ATP(4-) + coenzyme A(4-) ⇌ 10,11-dihydro-LTB4-CoA + AMP(2-) + diphosphate(3-) in the peroxisome. RE3446, encoded by HGNC:10996 or HGNC:16496 or HGNC:16526 or HGNC:3569 or HGNC:3570 or HGNC:3571.
- ATP(4-) + coenzyme A(4-) + 20-hydroxy-20-oxoleukotriene B4(2-) ⇌ 20-CoA-20-oxo-leukotriene B4 + AMP(2-) + diphosphate(3-) in the peroxisome. RE3562, encoded by HGNC:10996 or HGNC:16496 or HGNC:16526 or HGNC:3569 or HGNC:3570 or HGNC:3571.
- 20-COOH-leukotriene E4 + ATP(4-) + coenzyme A(4-) ⇌ CoA-20-COOH-LTE4 + AMP(2-) + diphosphate(3-) in the peroxisome. RE3577, encoded by HGNC:10996 or HGNC:16496 or HGNC:16526 or HGNC:3569 or HGNC:3570 or HGNC:3571.
- 3(S),12(R)-dihydroxy-5-oxo-eicosa-8E,10E,14Z-trienoyl-CoA + NAD(1-) ⇌ 3,5-dioxo-12(R)-hydroxy-eicosa-8E,10E,14Z-trienoyl-CoA + H+ + NADH(2-) in the mitochondrion. RE3338, encoded by HGNC:3247 or HGNC:4799 or HGNC:4800 or HGNC:5213.
- 3(S),12(S)-dihydroxy-5-oxo-eicosa-8E,10E,14Z-trienoyl-CoA + NAD(1-) ⇌ 3,5-dioxo-12(S)-hydroxy-eicosa-8E,10E,14Z-trienoyl-CoA + H+ + NADH(2-) in the mitochondrion. RE3340, encoded by HGNC:3247 or HGNC:4799 or HGNC:4800 or HGNC:5213.
- 3(S),5(S),12(R)-trihydroxy-eicosa-8-trans-6,14-cis-trienoyl-CoA + NAD(1-) ⇌ 3-oxo-5(S),12(R)-dihydroxy-eicosa-8-trans-6,14-cis-trienoyl-CoA + H+ + NADH(2-) in the mitochondrion. RE3448, encoded by HGNC:3247 or HGNC:4799 or HGNC:4800 or HGNC:5213.
- 20-CoA-20-oxo-18R-hydroxyleucotriene B4 + NAD(1-) ⇌ 18,20-dioxo-20-CoA-leukotriene B4 + H+ + NADH(2-) in the mitochondrion. RE3564, encoded by HGNC:3247 or HGNC:4799 or HGNC:4800 or HGNC:5213.
- 9-deoxy-delta12-PGD2 + glutathionate(1-) ⇌ S-(9-deoxy-delta12-PGD2)-glutathione in the endoplasmic reticulum. RE3532, encoded by HGNC:7061 or HGNC:7063 or HGNC:7064.
- prostaglandin J2 + glutathionate(1-) ⇌ S-(PGJ2)-glutathione in the endoplasmic reticulum. RE3533, encoded by HGNC:7061 or HGNC:7063 or HGNC:7064.
- delta12-Prostaglandin J2 + glutathionate(1-) ⇌ S-(9-deoxy-delta9,12-PGD2)-glutathione in the endoplasmic reticulum. RE3534, encoded by HGNC:7061 or HGNC:7063 or HGNC:7064.
- prostaglandin A2 + glutathionate(1-) ⇌ S-(PGA2)-glutathione + H+ in the endoplasmic reticulum. RE3554, encoded by HGNC:7061 or HGNC:7063 or HGNC:7064.
- prostaglandin A1(1-) + glutathionate(1-) ⇌ S-(PGA1)-glutathione in the endoplasmic reticulum. RE3557, encoded by HGNC:7061 or HGNC:7063 or HGNC:7064.
- 3(S),12(R)-dihydroxy-5-oxo-eicosa-8E,10E,14Z-trienoyl-CoA + NAD(1-) ⇌ 3,5-dioxo-12(R)-hydroxy-eicosa-8E,10E,14Z-trienoyl-CoA + H+ + NADH(2-) in the peroxisome. RE3338, encoded by HGNC:3247 or HGNC:5213.
- 3(S),12(S)-dihydroxy-5-oxo-eicosa-8E,10E,14Z-trienoyl-CoA + NAD(1-) ⇌ 3,5-dioxo-12(S)-hydroxy-eicosa-8E,10E,14Z-trienoyl-CoA + H+ + NADH(2-) in the peroxisome. RE3340, encoded by HGNC:3247 or HGNC:5213.
- 3(S),5(S),12(R)-trihydroxy-eicosa-8-trans-6,14-cis-trienoyl-CoA + NAD(1-) ⇌ 3-oxo-5(S),12(R)-dihydroxy-eicosa-8-trans-6,14-cis-trienoyl-CoA + H+ + NADH(2-) in the peroxisome. RE3448, encoded by HGNC:3247 or HGNC:5213.
- 20-CoA-20-oxo-18R-hydroxyleucotriene B4 + NAD(1-) ⇌ 18,20-dioxo-20-CoA-leukotriene B4 + H+ + NADH(2-) in the peroxisome. RE3564, encoded by HGNC:3247 or HGNC:5213.
- CoA-20-COOH-18-oxo-LTE4 + H+ + NADH(2-) ⇌ 18(R)-hydroxy-20-oxo-20-CoA-LTE4 + NAD(1-) in the peroxisome. RE3572, encoded by HGNC:3247 or HGNC:5213.
- 16,18-oxo-18-CoA-dinor-LTE4 + H+ + NADH(2-) ⇌ 16(S)-hydroxy-18-oxo-18-CoA-LTE4 + NAD(1-) in the peroxisome. RE3573, encoded by HGNC:3247 or HGNC:5213.

Subsystem: EICOSANOID METABOLISM